Path2Models BMID000000141754: Ubiquinone and other terpenoid-quinone biosynthesis
Organism: Aliivibrio salmonicida (strain LFI1238)
28 reactions and 19 genes.
The model assigns no subsystems; reactions are grouped by the KEGG pathway of their KEGG reaction, so a group may be only a fragment of its pathway. Arrows are two-way because the pipeline did not curate directions.

1. 4-(2-carboxyphenyl)-4-oxobutanoyl-CoA dehydratase (cyclizing) (MNXR32993_i), EC 4.1.3.36
   H2O + 1,4-dihydroxy-2-naphthoyl-CoA(4-) ⇌ H(+) + 4-(2'-carboxyphenyl)-4-oxobutyryl-CoA  (intracellular)
   Genes: VSAL_I1101

2. O-Succinylbenzoate:CoA ligase (AMP-forming) (MNXR33936_i), EC 6.2.1.26
   diphosphate(3-) + AMP + 4-(2'-carboxyphenyl)-4-oxobutyryl-CoA ⇌ CoA + 2-succinatobenzoate + ATP  (intracellular)
   Genes: VSAL_I1103

3. (1R,6R)-6-hydroxy-2-succinylcyclohexa-2,4-diene-1-carboxylate hydrolyase (2-succinylbenzoate-forming) (MNXR4945_i), EC 4.2.1.113
   2-succinatobenzoate + H2O ⇌ (1R,6R)-2-(3-carboxylatopropanoyl)-6-hydroxycyclohexa-2,4-diene-1-carboxylate  (intracellular)
   Genes: VSAL_I1102

4. 2-succinyl-6-hydroxy-2,4-cyclohexadiene-1-carboxylate synthase (MNXR57288_i), EC 4.2.99.20
   (1R,6R)-2-(3-carboxylatopropanoyl)-6-hydroxycyclohexa-2,4-diene-1-carboxylate + pyruvate ⇌ 2-succinyl-5-enolpyruvyl-6-hydroxy-3-cyclohexene-1-carboxylate  (intracellular)
   Genes: VSAL_I1100

5. 2-succinyl-5-enolpyruvyl-6-hydroxy-3-cyclohexene-1-carboxylate synthase (MNXR57284_i), EC 2.2.1.9
   H(+) + 2-oxoglutarate + isochorismate(2-) ⇌ CO(2) + 2-succinyl-5-enolpyruvyl-6-hydroxy-3-cyclohexene-1-carboxylate  (intracellular)
   Genes: VSAL_I1099

6. 4-hydroxy-3-polyprenylbenzoate carboxy-lyase (MNXR59754_i), EC 4.1.1.-
   H(+) + 4-Hydroxy-3-polyprenylbenzoate ⇌ CO(2) + 2-Polyprenylphenol  (intracellular)
   Genes: VSAL_I0150 or VSAL_I0348

7. 2-polyprenylphenol,NADPH:oxygen oxidoreductase (6-hydroxylating) (MNXR18370_i)
   H2O + NADP(+) + 2-Polyprenyl-6-hydroxyphenol ⇌ H(+) + dioxygen + 2-Polyprenylphenol + NADPH  (intracellular)
   Genes: VSAL_I2998

8. R04987 (MNXR15867_i), EC 1.14.13.-
   3-(all-trans-octaprenyl)benzene-1,2-diol + H2O + NADP(+) ⇌ H(+) + 2-octaprenylphenol + dioxygen + NADPH  (intracellular)
   Genes: VSAL_I2998

9. 3-octaprenyl-4-hydroxybenzoate carboxy-lyase (MNXR3978_i), EC 4.1.1.-
   H(+) + 4-hydroxy-3-octaprenylbenzoate ⇌ CO(2) + 2-octaprenylphenol  (intracellular)
   Genes: VSAL_I0150 or VSAL_I0348

10. all-trans-polyprenyl diphosphate:1,4-dihydroxy-2-naphthoate polyprenyltransferase (MNXR59899_i), EC 2.5.1.74
   1,4-dihydroxy-2-naphthoate + all-trans-Octaprenyl diphosphate ⇌ diphosphate(3-) + CO(2) + 2-Demethylmenaquinone  (intracellular)
   Genes: VSAL_I0293

11. S-adenosyl-L-methione:demethylmenaquinone methyltransferase (MNXR59755_i), EC 2.1.1.163
   H(+) + S-adenosyl-L-homocysteine + Menaquinone ⇌ S-adenosyl-L-methionine + 2-Demethylmenaquinone  (intracellular)
   Genes: VSAL_I2996

12. S-adenosyl-L-methionine:3-polyprenylcatechol 1-O-methyltransferase (MNXR18371_i), EC 2.1.1.222
   H(+) + S-adenosyl-L-homocysteine + 2-Polyprenyl-6-methoxyphenol ⇌ S-adenosyl-L-methionine + 2-Polyprenyl-6-hydroxyphenol  (intracellular)
   Genes: VSAL_I1768

13. S-adenosyl-L-methionine:3-(all-trans-octaprenyl)benzene-1,2-diol 2-O-methyltransferase (MNXR3953_i), EC 2.1.1.222, 2.1.1.64
   H(+) + 2-methoxy-6-(all-trans-octaprenyl)phenol + S-adenosyl-L-homocysteine ⇌ S-adenosyl-L-methionine + 3-(all-trans-octaprenyl)benzene-1,2-diol  (intracellular)
   Genes: VSAL_I1768

14. R08781 (MNXR60921_i), EC 2.1.1.114, 2.1.1.64
   S-adenosyl-L-homocysteine + Ubiquinone ⇌ S-adenosyl-L-methionine + 2-Polyprenyl-3-methyl-5-hydroxy-6-methoxy-1,4-benzoquinone  (intracellular)
   Genes: VSAL_I1768

15. R08775 (MNXR60918_i), EC 1.14.13.-
   H2O + NADP(+) + 2-Polyprenyl-3-methyl-5-hydroxy-6-methoxy-1,4-benzoquinone ⇌ H(+) + dioxygen + NADPH + 2-Polyprenyl-3-methyl-6-methoxy-1,4-benzoquinone  (intracellular)
   Genes: VSAL_I0997

16. R08774 (MNXR60917_i), EC 2.1.1.201
   S-adenosyl-L-homocysteine + 2-Polyprenyl-3-methyl-6-methoxy-1,4-benzoquinone ⇌ S-adenosyl-L-methionine + 2-Polyprenyl-6-methoxy-1,4-benzoquinone  (intracellular)
   Genes: VSAL_I2996

17. R08773 (MNXR18374_i), EC 1.14.13.-
   H2O + 2-Polyprenyl-6-methoxy-1,4-benzoquinone ⇌ dioxygen + 2-Polyprenyl-6-methoxyphenol  (intracellular)
   Genes: VSAL_I2538

18. R04989 (MNXR36135_i), EC 1.14.13.-
   2-methoxy-6-(all-trans-octaprenyl)phenol + dioxygen + NADPH ⇌ 6-methoxy-2-octaprenyl-1,4-benzoquinone + H2O + NADP(+)  (intracellular)
   Genes: VSAL_I2538

19. methyltransferase (MNXR56039_i), EC 2.1.1.163, 2.1.1.201
   H(+) + S-adenosyl-L-homocysteine + 2-Octaprenyl-3-methyl-6-methoxy-1,4-benzoquinone ⇌ S-adenosyl-L-methionine + 6-methoxy-2-octaprenyl-1,4-benzoquinone  (intracellular)
   Genes: VSAL_I2996

20. R05614 (MNXR59897_i), EC 2.1.1.64
   H(+) + S-adenosyl-L-homocysteine + Ubiquinone-8 ⇌ S-adenosyl-L-methionine + 5-hydroxy-6-methoxy-3-methyl-2-octaprenyl-1,4-benzoquinone  (intracellular)
   Genes: VSAL_I1768

21. 2-Octaprenyl-3-methyl-6-methoxy-1,4-benzoquinone ,NADPH2:oxygen oxidoreductase (MNXR60025_i), EC 1.14.13.-
   H2O + NADP(+) + 5-hydroxy-6-methoxy-3-methyl-2-octaprenyl-1,4-benzoquinone ⇌ H(+) + dioxygen + NADPH + 2-Octaprenyl-3-methyl-6-methoxy-1,4-benzoquinone  (intracellular)
   Genes: VSAL_I0997

22. R06859 (MNXR60302_i), EC 2.1.1.163
   H(+) + Phylloquinone + S-adenosyl-L-homocysteine ⇌ S-adenosyl-L-methionine + demethylphylloquinone  (intracellular)
   Genes: VSAL_I2996

23. R06858 (MNXR60301_i), EC 2.5.1.-
   1,4-dihydroxy-2-naphthoate + Phytyl diphosphate ⇌ diphosphate(3-) + CO(2) + demethylphylloquinone  (intracellular)
   Genes: VSAL_I0293

24. Polyisopentenylpyrolinate:4-hydroxybenzoate nonaprenyltransferase (MNXR59756_i), EC 2.5.1.-, 2.5.1.39
   H(+) + diphosphate(3-) + 4-Hydroxy-3-polyprenylbenzoate ⇌ 4-hydroxybenzoate + all-trans-Polyprenyl diphosphate  (intracellular)
   Genes: VSAL_I2895

25. chorismate pyruvate-lyase (4-hydroxybenzoate-forming) (MNXR1161_i), EC 4.1.3.40
   4-hydroxybenzoate + pyruvate ⇌ chorismate(2-)  (intracellular)
   Genes: VSAL_I2896

26. chorismate hydroxymutase (MNXR3070_i), EC 5.4.4.2, 5.4.99.6
   chorismate(2-) ⇌ isochorismate(2-)  (intracellular)
   Genes: VSAL_I1098

27. all-trans-octaprenyl-diphosphate:4-hydroxybenzoate 3-octaprenyltransferase (MNXR55621_i), EC 2.5.1.-, 2.5.1.39
   4-hydroxybenzoate + all-trans-Octaprenyl diphosphate ⇌ diphosphate(3-) + 4-hydroxy-3-octaprenylbenzoate  (intracellular)
   Genes: VSAL_I2895

28. L-tyrosine:2-oxoglutarate aminotransferase (MNXR32524_i), EC 2.6.1.1, 2.6.1.5, 2.6.1.57, 2.6.1.9
   2-oxoglutarate + L-tyrosine zwitterion ⇌ 3-(4-hydroxyphenyl)pyruvate + L-glutamate  (intracellular)
   Genes: VSAL_II0789 or VSAL_I1135 or VSAL_I1687